Lactobacillus salivarius strain CCuG47825 (Tjmoutinho/Lactobacillus): Terpenoid backbone biosynthesis
Organism: Ligilactobacillus salivarius
8 reactions and 8 genes.
The model file names no subsystems; reactions are grouped by the subsystem or pathway that their identifiers have in BiGG, VMH, KEGG or MetaCyc, so a group may be only a fragment of its pathway.

1. ATP:(R)-mevalonate 5-phosphotransferase (rxn01607_c), EC 2.7.1.36
   ATP + Mevalonic acid <-> ADP + H+ + 5-phosphomevalonate  (cytosol)
   Genes: 1624__SBML_DOT>SBML_DOT__peg_._759 or 1624__SBML_DOT>SBML_DOT__peg_._351

2. ATP:(R)-5-phosphomevalonate phosphotransferase (rxn02322_c), EC 2.7.4.2
   ATP + H+ + 5-phosphomevalonate <-> ADP + 5-diphosphomevalonate  (cytosol)
   Genes: 1624__SBML_DOT>SBML_DOT__peg_._757

3. ATP:(R)-5-diphosphomevalonate carboxy-lyase (adding ATP; isopentenyl-diphosphate-forming) (rxn00829_c), EC 4.1.1.33
   ATP + 5-diphosphomevalonate -> ADP + Phosphate + CO2 + Isopentenyldiphosphate  (cytosol)
   Genes: 1624__SBML_DOT>SBML_DOT__peg_._758

4. Isopentenyl-diphosphate delta3-delta2-isomerase (rxn00830_c), EC 5.3.3.2
   Isopentenyldiphosphate <-> DMAPP  (cytosol)
   Genes: 1624__SBML_DOT>SBML_DOT__peg_._756

5. Dimethylallyl-diphosphate:isopentenyl-diphosphate (rxn01213_c), EC 2.5.1.1
   Isopentenyldiphosphate + DMAPP -> PPi + H+ + Geranyldiphosphate  (cytosol)
   Genes: 1624__SBML_DOT>SBML_DOT__peg_._561

6. Geranyl-diphosphate:isopentenyl-diphosphate geranyltrans-transferase (rxn01466_c), EC 2.5.1.10
   Isopentenyldiphosphate + Geranyldiphosphate -> PPi + H+ + Farnesyldiphosphate  (cytosol)
   Genes: 1624__SBML_DOT>SBML_DOT__peg_._561 or 1624__SBML_DOT>SBML_DOT__peg_._561

7. Undecaprenyl diphosphate synthase (rxn09345_c), EC 2.5.1.31
   8 Isopentenyldiphosphate + Farnesyldiphosphate <-> 8 PPi + 8 H+ + Bactoprenyl diphosphate  (cytosol)
   Genes: 1624__SBML_DOT>SBML_DOT__peg_._589

8. (R)-Mevalonate:NAD+ oxidoreductase (CoA-acetylating) (rxn01500_c), EC 1.1.1.88
   2 NAD + CoA + Mevalonic acid <-> 2 NADH + 2 H+ + HMG-CoA  (cytosol)
   Genes: 1624__SBML_DOT>SBML_DOT__peg_._1686